Cardiolipin Biosynthesis CL(i-13:0/i-19:0/i-20:0/a-15:0) (SMP0059432, PW060371)

Organism: Homo sapiens
Category: Disease

Summary
Cardiolipin (CL) is an important component of the inner mitochondrial membrane where it constitutes about 20% of the total lipid composition. It is essential for the optimal function of numerous enzymes that are involved in mitochondrial energy metabolism. (Wikipedia) Cardiolipin biosynthesis occurs mainly in the mitochondria, but there also exists an alternative synthesis route for CDP-diacylglycerol that takes place in the endoplasmic reticulum. This second route may supplement this pathway. All membrane-localized enzymes are coloured dark green in the image. First, dihydroxyacetone phosphate (or glycerone phosphate) from glycolysis is used by the cytosolic enzyme glycerol-3-phosphate dehydrogenase [NAD(+)] to synthesize sn-glycerol 3-phosphate. Second, the mitochondrial outer membrane enzyme glycerol-3-phosphate acyltransferase esterifies an acyl-group to the sn-1 position of sn-glycerol 3-phosphate to form 1-acyl-sn-glycerol 3-phosphate (lysophosphatidic acid or LPA). Third, the enzyme 1-acyl-sn-glycerol-3-phosphate acyltransferase converts LPA into phosphatidic acid (PA or 1,2-diacyl-sn-glycerol 3-phosphate) by esterifying an acyl-group to the sn-2 position of the glycerol backbone. PA is then transferred to the inner mitochondrial membrane to continue cardiolipin synthesis. Fourth, magnesium-dependent phosphatidate cytidylyltransferase catalyzes the conversion of PA into CDP-diacylglycerol. Fifth, CDP-diacylglycerol--glycerol-3-phosphate 3-phosphatidyltransferase synthesizes phosphatidylglycerophosphate (PGP). Sixth, phosphatidylglycerophosphatase and protein-tyrosine phosphatase dephosphorylates PGP to form phosphatidylglycerol (PG). Last, cardiolipin synthase catalyzes the synthesis of cardiolipin by transferring a phosphatidyl group from a second CDP-diacylglycerol to PG. It requires a divalent metal cation cofactor. Newly synthesized cardiolipins undergo remodeling, a process carried out by the enzyme tafazzin. A mutated tafazzin gene disrupts this post-synthetic remodeling and causes Barth syndrome (BTHS), an X-linked human disease (PMID: 16973164). BTHS patients seem to lack acyl specificity and consequently, many potential cardiolipin species can exist (PMID: 16226238).

Proteins
Phosphatidate cytidylyltransferase 2 (CDS2, O95674); Cardiolipin synthase (CRLS1, Q9UJA2); CDP-diacylglycerol--glycerol-3-phosphate 3-phosphatidyltransferase, mitochondrial (PGS1, Q32NB8); Glycerol-3-phosphate acyltransferase 1, mitochondrial (GPAM, Q9HCL2); Glycerol-3-phosphate dehydrogenase [NAD(+)], cytoplasmic (GPD1, P21695); Phosphatidylglycerophosphatase and protein-tyrosine phosphatase 1 (PTPMT1, Q8WUK0); 1-acyl-sn-glycerol-3-phosphate acyltransferase epsilon (AGPAT5, Q9NUQ2)

Metabolites
CDP-DG(i-13:0/i-19:0); CDP-DG(i-20:0/a-15:0); CL(i-13:0/i-19:0/i-20:0/a-15:0); Coenzyme A; Cytidine monophosphate; Cytidine triphosphate; Dihydroxyacetone phosphate; Glycerol 3-phosphate; Hydrogen Ion; Isononadecanoyl-CoA; Isotridecanoyl-CoA; LPA(i-13:0/0:0); NAD; NADH; PA(i-13:0/i-19:0); PG(i-13:0/i-19:0); PGP(i-13:0/i-19:0); Phosphate; Pyrophosphate; Water

Reactions and transport
1. NADH + Dihydroxyacetone phosphate + Hydrogen Ion => NAD + Glycerol 3-phosphate; enzyme: Glycerol-3-phosphate dehydrogenase [NAD(+)], cytoplasmic (GPD1)
2. Isotridecanoyl-CoA + Glycerol 3-phosphate => Coenzyme A + LPA(i-13:0/0:0); enzyme: Glycerol-3-phosphate acyltransferase 1, mitochondrial (GPAM)
3. LPA(i-13:0/0:0) + Isononadecanoyl-CoA => Coenzyme A + PA(i-13:0/i-19:0); enzyme: 1-acyl-sn-glycerol-3-phosphate acyltransferase epsilon (AGPAT5)
4. Cytidine triphosphate + PA(i-13:0/i-19:0) => CDP-DG(i-13:0/i-19:0) + Pyrophosphate; enzyme: Phosphatidate cytidylyltransferase 2 (CDS2); EC 2.7.7.41
5. CDP-DG(i-13:0/i-19:0) + Glycerol 3-phosphate => PGP(i-13:0/i-19:0) + Cytidine monophosphate; enzyme: CDP-diacylglycerol--glycerol-3-phosphate 3-phosphatidyltransferase, mitochondrial (PGS1); EC 2.7.8.5
6. PGP(i-13:0/i-19:0) + Water => PG(i-13:0/i-19:0) + Phosphate; enzyme: Phosphatidylglycerophosphatase and protein-tyrosine phosphatase 1 (PTPMT1)
7. PG(i-13:0/i-19:0) + CDP-DG(i-20:0/a-15:0) => Cytidine monophosphate + CL(i-13:0/i-19:0/i-20:0/a-15:0); enzyme: Cardiolipin synthase (CRLS1)

Linked pathways
Glycolysis via Dihydroxyacetone phosphate

References
PMID 16678169, PMID 21173190, PMID 22409430, PMID 18238778, PMID 16460752, PMID 24549054, PMID 7772607, PMID 14702039, PMID 17974005